# Cardiolipin Biosynthesis CL(14:0/18:2(9Z,11Z)/20:0/23:0) (SMP0201036, PW202729)

Organism: Homo sapiens
Category: Metabolite Pathway / Metabolic

## Description
Cardiolipin (CL) is an important component of the inner mitochondrial membrane where it constitutes about 20% of the total lipid composition. It is essential for the optimal function of numerous enzymes that are involved in mitochondrial energy metabolism (Wikipedia). Cardiolipin biosynthesis occurs mainly in the mitochondria, but there also exists an alternative synthesis route for CDP-diacylglycerol that takes place in the endoplasmic reticulum. This second route may supplement this pathway. All membrane-localized enzymes are coloured dark green in the image. First, dihydroxyacetone phosphate (or glycerone phosphate) from glycolysis is used by the cytosolic enzyme glycerol-3-phosphate dehydrogenase [NAD(+)] to synthesize sn-glycerol 3-phosphate. Second, the mitochondrial outer membrane enzyme glycerol-3-phosphate acyltransferase esterifies an acyl-group to the sn-1 position of sn-glycerol 3-phosphate to form 1-acyl-sn-glycerol 3-phosphate (lysophosphatidic acid or LPA). Third, the enzyme 1-acyl-sn-glycerol-3-phosphate acyltransferase converts LPA into phosphatidic acid (PA or 1,2-diacyl-sn-glycerol 3-phosphate) by esterifying an acyl-group to the sn-2 position of the glycerol backbone. PA is then transferred to the inner mitochondrial membrane to continue cardiolipin synthesis. Fourth, magnesium-dependent phosphatidate cytidylyltransferase catalyzes the conversion of PA into CDP-diacylglycerol. Fifth, CDP-diacylglycerol--glycerol-3-phosphate 3-phosphatidyltransferase synthesizes phosphatidylglycerophosphate (PGP). Sixth, phosphatidylglycerophosphatase and protein-tyrosine phosphatase dephosphorylates PGP to form phosphatidylglycerol (PG). Last, cardiolipin synthase catalyzes the synthesis of cardiolipin by transferring a phosphatidyl group from a second CDP-diacylglycerol to PG. It requires a divalent metal cation cofactor.

## References
PMID 16678169, PMID 21173190, PMID 22409430, PMID 16460752, PMID 24549054, PMID 7772607, PMID 14702039, PMID 17974005